Achromobacter xylosoxidans JMCD_G1434 (cristalzucsd/Achromobacter_xylosoxidans), a genome-scale metabolic model of Achromobacter xylosoxidans: subsystems with one or two reactions
The model file names no subsystems; reactions are grouped by the subsystem or pathway that their identifiers have in BiGG, VMH, KEGG or MetaCyc, so a group may be only a fragment of its pathway.

- H2O + FMN -> Phosphate + Riboflavin in the cytoplasm. Acid phosphatase (FMN) (EC 3.1.3.102, 3.1.3.2), encoded by fig|222.468.peg.2676.
Subsystem: Riboflavin metabolism

- H2O + CO2 <-> H+ + Bicarbonate in the cytoplasm. HCO3 equilibration reaction (EC 4.2.1.1), encoded by fig|222.468.peg.1122 or fig|222.468.peg.4376.
Subsystem: Butanoate metabolism

- O2 + 2 H2O + Urate -> Hydrogen peroxide + CO2 + Allantoin in the cytoplasm. Uricase (EC 1.7.3.3), encoded by fig|222.468.peg.6881.
Subsystem: Nucleotides and nucleic acids

- NAD+ + H2O + Betaine aldehyde -> 2 H+ + Glycine betaine + NADH in the cytoplasm. Betaine-aldehyde dehydrogenase (EC 1.2.1.8), encoded by fig|222.468.peg.7392.
Subsystem: Glycine, serine and threonine metabolism

- NADP+ + H2O + Betaine aldehyde -> 2 H+ + Glycine betaine + NADPH in the cytoplasm. Betaine-aldehyde dehydrogenase (EC 1.2.1.8), encoded by fig|222.468.peg.7392.
Subsystem: Alternate Carbon and Nitrogen source, Amines and Polyamines Metabolism

- Hydrogen cyanide + Thiosulfate -> Thiocyanate + H+ + Sulfite in the cytoplasm. Cyanide sulfurtransferase (EC 2.8.1.1), encoded by fig|222.468.peg.7085 or fig|222.468.peg.1053.
Subsystem: Sulfite metabolism

- 2 H+ + 2 Superoxide anion -> O2 + Hydrogen peroxide in the cytoplasm. Superoxide dismutase (EC 1.15.1.1), encoded by fig|222.468.peg.1436 or fig|222.468.peg.1437 or fig|222.468.peg.2087 or fig|222.468.peg.3979.
- 2 Hydrogen peroxide -> O2 + 2 H2O in the cytoplasm. Catalase (EC 1.11.1.21, 1.11.1.6), encoded by fig|222.468.peg.2406 or fig|222.468.peg.4948 or fig|222.468.peg.4948.
Subsystem: ROS Detoxification

- NAD+ + Choline -> H+ + Betaine aldehyde + NADH in the cytoplasm. Choline dehydrogenase (EC 1.1.1.1), encoded by fig|222.468.peg.737 or fig|222.468.peg.3249 or fig|222.468.peg.4897.
Subsystem: Other Amino Acid Metabolism

- S-Adenosyl-L-methionine + Trans-Aconitate -> S-Adenosyl-L-homocysteine + E-3-carboxy-2-pentenedioate 6-methyl ester in the cytoplasm. Trans-aconitate methyltransferase (EC 2.1.1.144), encoded by fig|222.468.peg.3598.
- Trans-Aconitate <-> Cis-Aconitate in the cytoplasm. Aconitate isomerase (spontaneous) (EC 5.3.3.7), spontaneous (no gene).
Subsystem: Alternate Carbon

- ATP + H2O -> H+ + ADP + Phosphate in the cytoplasm. ATP maintenance requirement (EC 3.6.1.5, 3.6.3.34, 3.6.3.20, 3.6.3.53, 3.6.3.8, 3.6.3.32, 3.6.4.12, 3.6.3.48, 3.6.3.40, 3.6.3.9, 3.6.3.23, 3.6.3.22, 3.6.3.54, 3.6.3.1, 3.6.1.8, 3.6.3.29, 3.6.3.17, 3.6.3.50, 3.6.3.39, 3.6.3.19, 3.6.3.4, 3.6.3.35, 3.6.3.16, 3.6.4.4, 3.6.3.37, 3.6.4.8, 3.6.3.31, 3.6.3.6, 3.6.4.5, 3.6.3.52, 3.6.3.2, 3.6.3.14, 3.6.3.51, 3.6.3.25, 3.6.3.38, 3.6.3.33, 3.6.3.43, 3.6.4.10, 3.6.4.13, 3.6.3.3, 3.6.3.10, 3.6.3.24, 3.6.3.44, 3.6.3.15, 3.6.3.5, 3.6.1.3, 3.6.1.15, 3.6.4.2, 3.6.4.3, 3.6.3.42, 3.6.3.11, 3.6.3.28, 3.6.3.30, 3.6.4.1, 3.6.4.11, 3.6.3.47, 3.6.4.6, 3.6.3.36, 3.6.3.21, 3.6.3.12, 3.6.3.18, 3.6.3.26, 3.6.3.27, 3.6.3.7, 3.6.4.9, 3.6.4.7, 3.6.3.46, 3.6.3.41, 3.6.3.49), no gene assigned.
- ATP + H2O -> H+ + ADP + Phosphate in the cytoplasm. Nucleoside-triphosphatase (ATP) (EC 3.6.1.5, 3.6.3.34, 3.6.3.20, 3.6.3.53, 3.6.3.8, 3.6.3.32, 3.6.4.12, 3.6.3.48, 3.6.3.40, 3.6.3.9, 3.6.3.23, 3.6.3.22, 3.6.3.54, 3.6.3.1, 3.6.1.8, 3.6.3.29, 3.6.3.17, 3.6.3.50, 3.6.3.39, 3.6.3.19, 3.6.3.4, 3.6.3.35, 3.6.3.16, 3.6.4.4, 3.6.3.37, 3.6.4.8, 3.6.3.31, 3.6.3.6, 3.6.4.5, 3.6.3.52, 3.6.3.2, 3.6.3.14, 3.6.3.51, 3.6.3.25, 3.6.3.38, 3.6.3.33, 3.6.3.43, 3.6.4.10, 3.6.4.13, 3.6.3.3, 3.6.3.10, 3.6.3.24, 3.6.3.44, 3.6.3.15, 3.6.3.5, 3.6.1.3, 3.6.1.15, 3.6.4.2, 3.6.4.3, 3.6.3.42, 3.6.3.11, 3.6.3.28, 3.6.3.30, 3.6.4.1, 3.6.4.11, 3.6.3.47, 3.6.4.6, 3.6.3.36, 3.6.3.21, 3.6.3.12, 3.6.3.18, 3.6.3.26, 3.6.3.27, 3.6.3.7, 3.6.4.9, 3.6.4.7, 3.6.3.46, 3.6.3.41, 3.6.3.49), encoded by fig|222.468.peg.7024 or fig|222.468.peg.6390.
Subsystem: Biomass and maintenance functions

- ATP + H2O + Selenide -> Phosphate + AMP + Selenophosphate in the cytoplasm. Selenophosphate synthase (EC 2.7.9.3), encoded by fig|222.468.peg.5432.
Subsystem: Selenoamino acid metabolism

- Hydrogen peroxide + Reduced thioredoxin -> Oxidized thioredoxin + 2 H2O in the cytoplasm. Hydrogen peroxide reductase (thioredoxin) (EC 1.11.1.15, 1.11.1.16), encoded by (fig|222.468.peg.6682 and fig|222.468.peg.6683) or fig|222.468.peg.7191 or fig|222.468.peg.449 or fig|222.468.peg.580 or fig|222.468.peg.2051 or fig|222.468.peg.558.
Subsystem: Cofactor and Prosthetic Group Metabolism

- 2 Flavodoxin semi oxidized + NADPH -> 2 Flavodoxin reduced + H+ + NADP+ in the cytoplasm. Flavodoxin reductase (NADPH), encoded by fig|222.468.peg.6730.
Subsystem: Iron uptake and metabolism

- 3-Oxoadipyl-CoA + CoA -> Acetyl-CoA + Succinyl-CoA in the cytoplasm. 3-oxoadipyl-CoA thiolase (EC 2.3.1.16, 2.3.1.174), encoded by fig|222.468.peg.5119 or fig|222.468.peg.142 or fig|222.468.peg.1448 or fig|222.468.peg.1935 or fig|222.468.peg.2293 or fig|222.468.peg.2301 or fig|222.468.peg.2637 or fig|222.468.peg.2645 or fig|222.468.peg.3040 or fig|222.468.peg.2083.
Subsystem: Benzoate degradation

- 2 Reduced glutathione + Hydrogen peroxide -> 2 H2O + Oxidized glutathione in the cytoplasm. Glutathione peridoxase (EC 1.11.1.9), encoded by fig|222.468.peg.449.
Subsystem: Glutathione metabolism

- Hydroxymethylglutaryl CoA -> Acetyl-CoA + Acetoacetate in the cytoplasm. Hydroxymethylglutaryl-CoA lyase (EC 4.1.3.4), encoded by fig|222.468.peg.4498.
Subsystem: Terpenoid backbone biosynthesis